Reactions with no subsystem in Klebsiella pneumoniae UHKPC32
Subsystem of AGORA2 Klebsiella pneumoniae UHKPC32, a genome-scale metabolic model of Klebsiella pneumoniae UHKPC32, version 2.01. It holds 1 reaction.

- 0.0030965 10-Formyltetrahydrofolate + 0.0030965 2-Demethylmenaquinone 8 + 0.0030965 5-Methyltetrahydrofolate + 0.0030965 acyl carrier protein + 0.025011 Peptidoglycan polymer (n subunits) + 0.0030965 Adenosylcobalamin + 0.42793 L-alanine + 0.0030965 S-Adenosyl-L-methionine + 0.2467 L-arginine + 0.20083 L-asparagine + 0.20083 L-aspartate + 40.1102 ATP + 0.0030965 calcium(2+) + 0.0030965 Chloride + 0.010648 cardiolipin (tetraoctadecanoyl, n-C18:0) + 0.010648 cardiolipin (14-methyl-hexadecanoyl, anteiso-C17) + 0.010648 cardiolipin (15-methyl-hexadecanoyl, iso-C17) + 0.0030965 Coenzyme A + 0.0030965 Co2+ + 0.025011 core oligosaccharide lipid A + 0.084104 CTP + 0.0030965 Cu2+ + 0.076147 L-cysteine + 0.013745 dATP + 0.018294 dCTP + 0.018294 dGTP + DNA replication + 0.02504 dTDP-L-rhamnose + 0.013745 dTTP + 0.0030965 Flavin adenine dinucleotide oxidized + 0.0030965 Fe2+ + 0.0030965 Fe3+ + 0.21909 L-glutamine + 0.21909 L-glutamate + 0.50987 Glycine + 0.0030965 Reduced glutathione + 0.13541 GTP + 35.5403 Water + 0.079264 L-histidine + 0.2418 L-isoleucine + 0.0030965 potassium + 0.02504 KDO(2)-lipid IV(A) with laurate + 0.37539 L-leucine + 0.28544 L-lysine + 0.1278 L-methionine + 0.0030965 magnesium + 0.0030965 Mn2+ + 0.0030965 Menaquinone 8 + 0.0030965 Nicotinamide adenine dinucleotide + 0.0030965 Nicotinamide adenine dinucleotide phosphate + 0.010648 phosphatidylethanolamine (dioctadecanoyl, n-C18:0) + 0.010648 Phosphatidylethanolamine (14-methyl-hexadecanoyl, anteiso-C17) + 0.010648 Phosphatidylethanolamine (15-methyl-hexadecanoyl, iso-C17) + 0.010648 Phosphatidylglycerol (dioctadecanoyl, n-C18:0) + 0.010648 Phosphatidylglycerol (14-methyl-hexadecanoyl, anteiso-C17) + 0.010648 Phosphatidylglycerol (15-methyl-hexadecanoyl, iso-C17) + 0.15452 L-phenylalanine + 0.0030965 Protoheme + 0.18435 L-proline + Protein biosynthesis + 0.0030965 Putrescine + 0.0030965 Pyridoxal 5-phosphate + 0.0030965 Ubiquinone-8 + 0.0030965 Riboflavin + RNA transcription + 0.17946 L-serine + 0.0030965 Siroheme + 0.0030965 sulfate + 0.0030965 Spermidine + 0.0030965 5,6,7,8-Tetrahydrofolate + 0.0030965 Thiamine diphosphate + 0.21107 L-threonine + 0.047202 L-tryptophan + 0.12068 L-tyrosine + 0.025011 Undecaprenyl diphosphate + 0.090832 UTP + 0.35223 L-valine + 0.0030965 Zinc -> 0.025011 Peptidoglycan polymer (n-1 subunits) + 40 ADP + 0.0030965 apoprotein + Produced biomass + 0.0030965 Cobinamide + 0.0030965 5,6-Dimethylbenzimidazole + 40 proton + 39.9969 hydrogenphosphate + 0.4846 Diphosphate in the cytoplasm. bio1, no gene assigned.